Sphingomonas sp. Leaf257 (dtriadis/ModelSEEDpy): Pentose phosphate pathway
Organism: Sphingomonas sp. Leaf257
14 reactions and 18 genes.
The model file names no subsystems; reactions are grouped by the subsystem or pathway that their identifiers have in BiGG, VMH, KEGG or MetaCyc, so a group may be only a fragment of its pathway.

reaction | equation | compartment | EC | gene rule | PMID
rxn01123_c0: ATP:2-dehydro-3-deoxy-D-gluconate 6-phosphotransferase | ATP + 2-keto-3-deoxygluconate => ADP + H+ + 2-Keto-3-deoxy-6-phosphogluconate | cytosol | 2.7.1.178, 2.7.1.45 | ASF14_RS07030 | -
rxn03884_c0: 2-dehydro-3-deoxy-D-gluconate-6-phosphate D-glyceraldehyde-3-phosphate-lyase | 2-Keto-3-deoxy-6-phosphogluconate => Pyruvate + Glyceraldehyde3-phosphate | cytosol | 4.1.2.-, 4.1.2.14 | ASF14_RS16495 | -
rxn15750_c0: 2-dehydro-3-deoxy-D-gluconate D-glyceraldehyde-lyase (pyruvate-forming) | 2-keto-3-deoxygluconate <=> Pyruvate + D-Glyceraldehyde | cytosol | 4.1.2.-, 4.1.2.51 | ASF14_RS16495 | -
rxn01333_c0: sedoheptulose-7-phosphate:D-glyceraldehyde-3-phosphate glyceronetransferase | Glyceraldehyde3-phosphate + Sedoheptulose7-phosphate <=> D-fructose-6-phosphate + D-Erythrose4-phosphate | cytosol | 2.2.1.2 | ASF14_RS09305 | -
rxn01200_c0: Sedoheptulose-7-phosphate:D-glyceraldehyde-3-phosphate glycolaldehyde transferase | Glyceraldehyde3-phosphate + Sedoheptulose7-phosphate <=> ribose-5-phosphate + D-Xylulose5-phosphate | cytosol | 2.2.1.1 | ASF14_RS09310 | -
rxn00777_c0: D-ribose-5-phosphate aldose-ketose-isomerase | ribose-5-phosphate <=> D-Ribulose5-phosphate | cytosol | 5.3.1.6 | ASF14_RS09315 or ASF14_RS04060 | -
rxn01116_c0: D-Ribulose-5-phosphate 3-epimerase | D-Ribulose5-phosphate <=> D-Xylulose5-phosphate | cytosol | 5.1.3.1 | ASF14_RS18435 | -
rxn00770_c0: ATP:D-ribose-5-phosphate diphosphotransferase | ATP + ribose-5-phosphate <=> AMP + H+ + PRPP | cytosol | 2.7.6.1 | ASF14_RS19015 | -
rxn01476_c0: 6-Phospho-D-glucono-1,5-lactone lactonohydrolase | H2O + 6-phospho-D-glucono-1-5-lactone => H+ + 6-Phospho-D-gluconate | cytosol | 3.1.1.31 | ASF14_RS16480 or ASF14_RS15125 | -
rxn01477_c0: 6-Phospho-D-gluconate hydro-lyase(2-dehydro-3-deoxy-6-phospho-D-gluconate-forming) | 6-Phospho-D-gluconate => H2O + 2-Keto-3-deoxy-6-phosphogluconate | cytosol | 4.2.1.12 | ASF14_RS16485 | -
rxn01115_c0: 6-Phospho-D-gluconate:NADP+ 2-oxidoreductase (decarboxylating) | NADP + 6-Phospho-D-gluconate => NADPH + CO2 + D-Ribulose5-phosphate | cytosol | 1.1.1.351, 1.1.1.44 | ASF14_RS09300 | -
rxn15296_c0: 6-Phospho-D-gluconate hydro-lyase(2-dehydro-3-deoxy-6-phospho-D-gluconate-forming) | 6-Phospho-D-gluconate => H2O + 2-Dehydro-3-deoxy-D-galactonate 6-phosphate | cytosol | 4.2.1.12 | ASF14_RS16485 | -
rxn01107_c0: D-Glucono-1,5-lactone lactonohydrolase | H2O + Gluconolactone => H+ + GLCN | cytosol | 3.1.1.17 | ASF14_RS00375 or ASF14_RS12165 or ASF14_RS12190 or ASF14_RS12360 or ASF14_RS19250 | -
rxn01275_c0: ATP:D-Gluconate 6-phosphotransferase | ATP + GLCN => ADP + H+ + 6-Phospho-D-gluconate | cytosol | 2.7.1.12 | ASF14_RS12185 | -